Methane metabolism in an organism or community that the file does not name
Subsystem of Aliivibrio_sp_A37_bc81_testmultiplegenomes (TheMEMOLab/SalmonMicrobialGenomeAtlas_SMGA), a genome-scale metabolic model of an organism or community that the file does not name. It holds 6 reactions and 8 genes.
The model file names no subsystems; reactions are grouped by the subsystem or pathway that their identifiers have in BiGG, VMH, KEGG or MetaCyc, so a group may be only a fragment of its pathway.

- H2O + S-Formylglutathione <-> H+ + Reduced glutathione + Formate in the cytosol. S Formylglutathione hydrolase (EC 3.1.2.12), encoded by Aliivibrio_sp._A37_bc81__testmultiplegenomes.RAST.CDS.5.
- Reduced glutathione + Formaldehyde <-> Hydroxymethylglutathione in the cytosol. S hydroxymethylglutathione synthase (EC 4.4.1.22), encoded by Aliivibrio_sp._A37_bc81__testmultiplegenomes.RAST.CDS.3753.
- NAD+ + Hydroxymethylglutathione <-> H+ + NADH + S-Formylglutathione in the cytosol. S hydroxymethylglutathione dehydrogenase (EC 1.-.-.-, 1.1.1.284), encoded by Aliivibrio_sp._A37_bc81__testmultiplegenomes.RAST.CDS.10 or Aliivibrio_sp._A37_bc81__testmultiplegenomes.RAST.CDS.6.
- ATP + D-Fructose 6-phosphate -> H+ + ADP + D-Fructose 1,6-bisphosphate in the cytosol. ATP D fructose 6 phosphate 1 phosphotransferase (EC 2.7.1.11), encoded by Aliivibrio_sp._A37_bc81__testmultiplegenomes.RAST.CDS.1824.
- H2O + D-Fructose 1,6-bisphosphate -> Phosphate + D-Fructose 6-phosphate in the cytosol. D Fructose 1 6 bisphosphate 1 phosphohydrolase (EC 3.1.3.11), encoded by Aliivibrio_sp._A37_bc81__testmultiplegenomes.RAST.CDS.2313 or Aliivibrio_sp._A37_bc81__testmultiplegenomes.RAST.CDS.2260.
- D-Fructose 1,6-bisphosphate <-> Dihydroxyacetone phosphate + Glyceraldehyde 3-phosphate in the cytosol. D fructose 1 6 bisphosphate D glyceraldehyde 3 phosphate lyase glycerone phosphate forming (EC 4.1.2.13), encoded by Aliivibrio_sp._A37_bc81__testmultiplegenomes.RAST.CDS.2497.